Zeatin biosynthesis in Yersinia enterocolitica subsp enterocolitica WA 314
Subsystem of AGORA2 Yersinia enterocolitica subsp enterocolitica WA 314, a genome-scale metabolic model of Yersinia enterocolitica subsp enterocolitica WA 314, version 2.01. It holds 3 reactions and 4 genes.

1. 2-Isopentenyl-diphosphate:ATP delta2-isopentenyltransferase
   ATP + Dimethylallyl diphosphate + H+ <-> Isopentenyladenosine-5-triphosphate + Diphosphate  (cytosol)
   Genes: YWA314_RS02445 or WP_005175400.1

2. O-Acetyl-L-serine acetate-lyase (adding N6-substituted adenine)
   O-Acetyl-L-serine + trans-Zeatin <-> Acetate + H+ + Lupinate  (cytosol)
   Genes: WP_005169413.1 or WP_005168042.1

3. 2-Isopentenyl-diphosphate:ADP delta2-isopentenyltransferase
   ADP + Dimethylallyl diphosphate + H+ <-> Isopnetenyladenosine-5-diphosphate + Diphosphate  (cytosol)
   Genes: WP_005175400.1 or YWA314_RS02445